Metabolic pathways - Francisella tularensis subsp. holarctica FTNF002-00 (part 2 of 4)
KEGG pathway fta01100
Organism: Francisella tularensis subsp. holarctica FTNF002-00 (Prokaryotes > Bacteria > other Gammaproteobacteria > Francisella)
The steps and any description are KEGG's general ones. This genome's genes are matched to them by orthology.

CMP-KDO biosynthesis, ribulose-5P => CMP-KDO (module M00063, complete in this genome):
(1) D-Ribulose 5-phosphate <=> D-Arabinose 5-phosphate. D-Arabinose 5-phosphate <=> D-Ribulose 5-phosphate (R01530, EC 5.3.1.13). Catalysed by arabinose-5-phosphate isomerase: FTA_1521.
(2) D-Arabinose 5-phosphate <=> 3-Deoxy-D-manno-octulosonate 8-phosphate. 3-Deoxy-D-manno-octulosonate 8-phosphate + Orthophosphate <=> Phosphoenolpyruvate + D-Arabinose 5-phosphate + H2O (R03254, EC 2.5.1.55). Catalysed by 2-dehydro-3-deoxyphosphooctonate aldolase (KDO 8-P synthase): kdsA (FTA_1619).
(3) 3-Deoxy-D-manno-octulosonate 8-phosphate <=> 3-Deoxy-D-manno-octulosonate. 3-Deoxy-D-manno-octulosonate 8-phosphate + H2O <=> 3-Deoxy-D-manno-octulosonate + Orthophosphate (R03350, EC 3.1.3.45). Catalysed by 3-deoxy-D-manno-octulosonate 8-phosphate phosphatase (KDO 8-P phosphatase): FTA_1121.
(4) 3-Deoxy-D-manno-octulosonate <=> CMP-3-deoxy-D-manno-octulosonate. CTP + 3-Deoxy-D-manno-octulosonate <=> Diphosphate + CMP-3-deoxy-D-manno-octulosonate (R03351, EC 2.7.7.38). Catalysed by 3-deoxy-manno-octulosonate cytidylyltransferase (CMP-KDO synthetase): kdsB (FTA_1486).

Glycine cleavage system (module M00621, complete in this genome):
(1) Glycine + Lipoylprotein <=> [Protein]-S8-aminomethyldihydrolipoyllysine + CO2 (R03425, EC 1.4.4.2). Catalysed by glycine cleavage system P protein (glycine dehydrogenase) subunit 1: gcvP1 (FTA_0505); glycine cleavage system P protein (glycine dehydrogenase) subunit 2: gcvP2 (FTA_0506).
(2) [Protein]-S8-aminomethyldihydrolipoyllysine + Tetrahydrofolate <=> Dihydrolipoylprotein + 5,10-Methylenetetrahydrofolate + Ammonia (R04125, EC 2.1.2.10). Catalysed by glycine cleavage system T protein (aminomethyltransferase): gcvT (FTA_0503).
(3) Dihydrolipoylprotein <=> Lipoylprotein. Dihydrolipoylprotein + NAD+ <=> Lipoylprotein + NADH + H+ (R03815, EC 1.8.1.4). Catalysed by dihydrolipoyl dehydrogenase: lpdA.
(4) From the substrate of step 2: Glycine + Tetrahydrofolate <=> Ammonia + 5,10-Methylenetetrahydrofolate. Glycine + Tetrahydrofolate + NAD+ <=> 5,10-Methylenetetrahydrofolate + Ammonia + CO2 + NADH + H+ (R01221, EC 1.4.1.27). Catalysed by glycine cleavage system P protein (glycine dehydrogenase) subunit 1: gcvP1; glycine cleavage system P protein (glycine dehydrogenase) subunit 2: gcvP2; dihydrolipoyl dehydrogenase: lpdA; glycine cleavage system T protein (aminomethyltransferase): gcvT; glycine cleavage system H protein: gcvH1 (FTA_0504), gcvH2 (FTA_1497).

Fatty acid biosynthesis, initiation (module M00082, complete in this genome):
(1) Acetyl-CoA <=> Malonyl-CoA. ATP + Acetyl-CoA + HCO3- <=> ADP + Orthophosphate + Malonyl-CoA (R00742, EC 6.4.1.2). Catalysed by acetyl-CoA carboxylase, biotin carboxylase subunit: accC (FTA_1677); acetyl-CoA carboxylase carboxyl transferase subunit alpha: accA (FTA_0313); acetyl-CoA carboxylase carboxyl transferase subunit beta: accD (FTA_1384); acetyl-CoA carboxylase biotin carboxyl carrier protein: accB (FTA_1678).
(2) Malonyl-CoA <=> Malonyl-[acyl-carrier protein]. Malonyl-CoA + Acyl-carrier protein <=> CoA + Malonyl-[acyl-carrier protein] (R01626, EC 2.3.1.39). Catalysed by [acyl-carrier-protein] S-malonyltransferase: fabD (FTA_1203).
(3) From the substrate of step 1: Acetyl-CoA <=> Acetyl-[acyl-carrier protein]. Reaction R01624. No gene is listed for this step.
(4) Acetyl-[acyl-carrier protein] + Malonyl-[acyl-carrier protein] <=> Acetoacetyl-[acp]. Reaction R04355 (FTA_1200), as in step 1 of module M00083.
  Alternative to steps 3-4: Acetyl-CoA + Malonyl-[acyl-carrier protein] <=> Acetoacetyl-[acp]. Acetyl-CoA + Malonyl-[acyl-carrier protein] <=> Acetoacetyl-[acp] + CoA + CO2 (R10707, EC 2.3.1.180). Catalysed by 3-oxoacyl-[acyl-carrier-protein] synthase III: FTA_1204.

Glycogen biosynthesis, glucose-1P => glycogen/starch (module M00854, complete in this genome):
(1) D-Glucose 1-phosphate <=> UDP-glucose. UTP + D-Glucose 1-phosphate <=> Diphosphate + UDP-glucose (R00289, EC 2.7.7.9). Catalysed by UTP--glucose-1-phosphate uridylyltransferase: galU (FTA_1435).
(2) UDP-glucose <=> Amylose. Reaction R00292. No gene is listed for this step.
(3) From the substrate of step 1: D-Glucose 1-phosphate <=> ADP-glucose. ATP + D-Glucose 1-phosphate <=> Diphosphate + ADP-glucose (R00948, EC 2.7.7.27). Catalysed by glucose-1-phosphate adenylyltransferase: glgC (FTA_0511).
(4) ADP-glucose <=> Amylose. ADP-glucose + Amylose <=> ADP + Amylose (R02421, EC 2.4.1.21). Catalysed by starch synthase: glgA (FTA_0512).
(5) Amylose <=> Starch (R02110, EC 2.4.1.18). Catalysed by 1,4-alpha-glucan branching enzyme: glgB (FTA_0509).

Lipoic acid biosynthesis, plants and bacteria, octanoyl-ACP => dihydrolipoyl-E2/H (module M00881, complete in this genome):
(1) Octanoyl-[acp] <=> [Lipoyl-carrier protein E2]-N6-octanoyl-L-lysine. Octanoyl-[acp] + Lipoyl-carrier protein E2 <=> [Lipoyl-carrier protein E2]-N6-octanoyl-L-lysine + Acyl-carrier protein (R12427, EC 2.3.1.181). Catalysed by lipoyl(octanoyl) transferase: lipB (FTA_1117).
(2) [Lipoyl-carrier protein E2]-N6-octanoyl-L-lysine <=> Enzyme N6-(dihydrolipoyl)lysine. [Lipoyl-carrier protein E2]-N6-octanoyl-L-lysine + [Fe-S] cluster scaffold protein carrying a [4Fe-4S]2+ cluster + 2 S-Adenosyl-L-methionine + 2 Reduced [2Fe-2S] ferredoxin + 8 H+ <=> Enzyme N6-(dihydrolipoyl)lysine + [Fe-S] cluster scaffold protein + 2 Hydrogen sulfide + 4 Fe2+ + 2 L-Methionine + 2 5'-Deoxyadenosine + 2 Oxidized [2Fe-2S] ferredoxin (R12423, EC 2.8.1.8). Catalysed by lipoyl synthase: lipA (FTA_0977).
(3) From the substrate of step 1: Octanoyl-[acp] <=> [Glycine cleavage system H]-N6-octanoyl-L-lysine. Octanoyl-[acp] + Glycine cleavage system H <=> [Glycine cleavage system H]-N6-octanoyl-L-lysine + Acyl-carrier protein (R12428, EC 2.3.1.181). Catalysed by lipoyl(octanoyl) transferase: lipB.
(4) [Glycine cleavage system H]-N6-octanoyl-L-lysine <=> Dihydrolipoylprotein. [Glycine cleavage system H]-N6-octanoyl-L-lysine + [Fe-S] cluster scaffold protein carrying a [4Fe-4S]2+ cluster + 2 S-Adenosyl-L-methionine + 2 Reduced [2Fe-2S] ferredoxin + 8 H+ <=> Dihydrolipoylprotein + [Fe-S] cluster scaffold protein + 2 Hydrogen sulfide + 4 Fe2+ + 2 L-Methionine + 2 5'-Deoxyadenosine + 2 Oxidized [2Fe-2S] ferredoxin (R12424, EC 2.8.1.8). Catalysed by lipoyl synthase: lipA.

UDP-GalNAcA biosynthesis, UDP-GlcNAc => UDP-GalNAcA (module M01036, complete in this genome):
(1) UDP-N-acetyl-alpha-D-glucosamine <=> UDP-N-acetyl-2-amino-2-deoxy-D-glucuronate. UDP-N-acetyl-alpha-D-glucosamine + 2 NAD+ + H2O <=> UDP-N-acetyl-2-amino-2-deoxy-D-glucuronate + 2 NADH + 2 H+ (R00421, EC 1.1.1.136). Catalysed by UDP-N-acetyl-D-glucosamine/UDP-N-acetyl-D-galactosamine dehydrogenase: wbtE (FTA_0630).
(2) UDP-N-acetyl-2-amino-2-deoxy-D-glucuronate <=> UDP-N-acetyl-D-galactosaminuronic acid (R08706, EC 5.1.3.45). Catalysed by UDP-N-acetylglucosamine/UDP-N-acetyl-alpha-D-glucosaminouronate 4-epimerase: wbtF (FTA_0631).
(3) From the substrate of step 1: UDP-N-acetyl-alpha-D-glucosamine <=> UDP-N-acetyl-D-galactosamine (R00418, EC 5.1.3.7). Catalysed by UDP-N-acetylglucosamine/UDP-N-acetyl-alpha-D-glucosaminouronate 4-epimerase: wbtF.
(4) UDP-N-acetyl-D-galactosamine <=> UDP-N-acetyl-D-galactosaminuronic acid. UDP-N-acetyl-D-galactosamine + 2 NAD+ + H2O <=> UDP-N-acetyl-D-galactosaminuronic acid + 2 NADH + 2 H+ (R06894, EC 1.1.1.-). Catalysed by UDP-N-acetyl-D-glucosamine/UDP-N-acetyl-D-galactosamine dehydrogenase: wbtE.

UDP-Glc biosynthesis, Glc => UDP-Glc (module M00549, complete in this genome):
(1) alpha-D-Glucose <=> alpha-D-Glucose 6-phosphate. ATP + alpha-D-Glucose <=> ADP + alpha-D-Glucose 6-phosphate (R01786, EC 2.7.1.2). Catalysed by glucokinase: glk (FTA_0426); glucokinase: FTA_1350, FTA_1614.
(2) alpha-D-Glucose 6-phosphate <=> D-Glucose 1-phosphate. D-Glucose 1-phosphate <=> alpha-D-Glucose 6-phosphate (R00959, EC 5.4.2.2). Catalysed by phosphoglucomutase: FTA_0510.
(3) D-Glucose 1-phosphate <=> UDP-glucose. Reaction R00289 (galU), as in step 1 of module M00854.

Phosphatidylethanolamine (PE) biosynthesis, PA => PS => PE (module M00093, complete in this genome):
(1) Phosphatidate <=> CDP-diacylglycerol. CTP + Phosphatidate <=> Diphosphate + CDP-diacylglycerol (R01799, EC 2.7.7.41). Catalysed by phosphatidate cytidylyltransferase: cdsA (FTA_0245).
(2) CDP-diacylglycerol <=> Phosphatidylserine. CDP-diacylglycerol + L-Serine <=> CMP + Phosphatidylserine (R01800, EC 2.7.8.8). Catalysed by CDP-diacylglycerol---serine O-phosphatidyltransferase: pssA (FTA_0350).
(3) Phosphatidylserine <=> Phosphatidylethanolamine. Phosphatidylserine <=> Phosphatidylethanolamine + CO2 (R02055, EC 4.1.1.65). Catalysed by phosphatidylserine decarboxylase: psd (FTA_0476).

GDP-Man biosynthesis, Fru-6P => GDP-Man (module M01000, complete in this genome):
(1) D-Fructose 6-phosphate <=> D-Mannose 6-phosphate. D-Mannose 6-phosphate <=> D-Fructose 6-phosphate (R00772, EC 5.3.1.8). Catalysed by mannose-6-phosphate isomerase: FTA_0406.
(2) D-Mannose 6-phosphate <=> D-Mannose 1-phosphate (R01818, EC 5.4.2.8). Catalysed by phosphomannomutase: FTA_0644.
(3) D-Mannose 1-phosphate <=> GDP-mannose. GTP + D-Mannose 1-phosphate <=> Diphosphate + GDP-mannose (R00885, EC 2.7.7.13). Catalysed by mannose-1-phosphate guanylyltransferase: FTA_0643.

Glutathione biosynthesis, glutamate => glutathione (module M00118, complete in this genome):
(1) L-Glutamate <=> gamma-L-Glutamyl-L-cysteine. ATP + L-Glutamate + L-Cysteine <=> ADP + Orthophosphate + gamma-L-Glutamyl-L-cysteine (R00894, EC 6.3.2.2). Catalysed by glutamate---cysteine ligase: gshA (FTA_1379).
(2) gamma-L-Glutamyl-L-cysteine <=> Glutathione. ATP + gamma-L-Glutamyl-L-cysteine + Glycine <=> ADP + Orthophosphate + Glutathione (R00497, EC 6.3.2.3). Catalysed by glutathione synthase: gshB (FTA_1357).

UDP-Gal biosynthesis, Gal => UDP-Gal (module M00554, complete in this genome):
(1) alpha-D-Galactose <=> alpha-D-Galactose 1-phosphate. ATP + alpha-D-Galactose <=> ADP + alpha-D-Galactose 1-phosphate (R01092, EC 2.7.1.6). Catalysed by galactokinase: galK (FTA_1485).
(2) alpha-D-Galactose 1-phosphate <=> UDP-alpha-D-galactose. UDP-glucose + alpha-D-Galactose 1-phosphate <=> D-Glucose 1-phosphate + UDP-alpha-D-galactose (R00955, EC 2.7.7.12). Catalysed by UDPglucose--hexose-1-phosphate uridylyltransferase: galT (FTA_1483).

Phosphate acetyltransferase-acetate kinase pathway, acetyl-CoA => acetate (module M00579, complete in this genome):
(1) Acetyl-CoA <=> Acetyl phosphate. Acetyl-CoA + Orthophosphate <=> CoA + Acetyl phosphate (R00230, EC 2.3.1.8). Catalysed by phosphate acetyltransferase: FTA_0018.
(2) Acetyl phosphate <=> Acetate. ATP + Acetate <=> ADP + Acetyl phosphate (R00315, EC 2.7.2.1). Catalysed by acetate kinase: ackA (FTA_0017).

Glycogen degradation, glycogen => glucose-6P (module M00855, complete in this genome):
(1) Starch <=> D-Glucose 1-phosphate. Starch + Orthophosphate <=> Amylose + D-Glucose 1-phosphate (R02111, EC 2.4.1.1). Catalysed by glycogen phosphorylase: glgP (FTA_0513); 4-alpha-glucanotransferase: malQ (FTA_0514); pullulanase: pulA (FTA_0508).
(2) D-Glucose 1-phosphate <=> D-Glucose 6-phosphate (R08639, EC 5.4.2.2). Catalysed by phosphoglucomutase: FTA_0510.

Proline degradation, proline => glutamate (module M00970, complete in this genome):
(1) L-Proline <=> (S)-1-Pyrroline-5-carboxylate. L-Proline + Quinone <=> (S)-1-Pyrroline-5-carboxylate + Hydroquinone (R01253, EC 1.5.5.2). Catalysed by RHH-type transcriptional regulator, proline utilization regulon repressor / proline dehydrogenase / delta 1-pyrroline-5-carboxylate dehydrogenase: putA (FTA_0851).
(2) (S)-1-Pyrroline-5-carboxylate <=> L-Glutamate 5-semialdehyde. L-Glutamate 5-semialdehyde <=> (S)-1-Pyrroline-5-carboxylate + H2O (R03314). Non-enzymatic.
(3) L-Glutamate 5-semialdehyde <=> L-Glutamate. L-Glutamate 5-semialdehyde + NADP+ + H2O <=> L-Glutamate + NADPH + H+ (R13148, EC 1.2.1.88). Catalysed by RHH-type transcriptional regulator, proline utilization regulon repressor / proline dehydrogenase / delta 1-pyrroline-5-carboxylate dehydrogenase: putA.

beta-Oxidation (module M00087, partly present):
(1) Palmitoyl-CoA <=> trans-Hexadec-2-enoyl-CoA. Palmitoyl-CoA + FAD <=> trans-Hexadec-2-enoyl-CoA + FADH2 (R01279, EC 1.3.99.-). Catalysed by acyl-CoA dehydrogenase: FTA_0619.
(2) trans-Hexadec-2-enoyl-CoA <=> (S)-3-Hydroxyhexadecanoyl-CoA. Reaction R04738. No gene is listed for this step.
(3) (S)-3-Hydroxyhexadecanoyl-CoA <=> 3-Oxopalmitoyl-CoA. (S)-3-Hydroxyhexadecanoyl-CoA + NAD+ <=> 3-Oxopalmitoyl-CoA + NADH + H+ (R04737, EC 1.1.1.35). Catalysed by 3-hydroxyacyl-CoA dehydrogenase: FTA_0618.
(4) 3-Oxopalmitoyl-CoA <=> Tetradecanoyl-CoA + Acetyl-CoA. Tetradecanoyl-CoA + Acetyl-CoA <=> CoA + 3-Oxopalmitoyl-CoA (R03991, EC 2.3.1.16). Catalysed by acetyl-CoA acyltransferase: FTA_0617.
(5) Tetradecanoyl-CoA <=> trans-Tetradec-2-enoyl-CoA. Tetradecanoyl-CoA + FAD <=> trans-Tetradec-2-enoyl-CoA + FADH2 (R03990, EC 1.3.99.-). Catalysed by acyl-CoA dehydrogenase: FTA_0619.
(6) trans-Tetradec-2-enoyl-CoA <=> (S)-3-Hydroxytetradecanoyl-CoA. Reaction R04740. No gene is listed for this step.
(7) (S)-3-Hydroxytetradecanoyl-CoA <=> 3-Oxotetradecanoyl-CoA. (S)-3-Hydroxytetradecanoyl-CoA + NAD+ <=> 3-Oxotetradecanoyl-CoA + NADH (R04739, EC 1.1.1.35). Catalysed by 3-hydroxyacyl-CoA dehydrogenase: FTA_0618.
(8) 3-Oxotetradecanoyl-CoA <=> Lauroyl-CoA + Acetyl-CoA. Lauroyl-CoA + Acetyl-CoA <=> CoA + 3-Oxotetradecanoyl-CoA (R03858, EC 2.3.1.16). Catalysed by acetyl-CoA acyltransferase: FTA_0617.
(9) Lauroyl-CoA <=> 2-trans-Dodecenoyl-CoA. Lauroyl-CoA + FAD <=> 2-trans-Dodecenoyl-CoA + FADH2 (R03857, EC 1.3.99.-). Catalysed by acyl-CoA dehydrogenase: FTA_0619.
(10) 2-trans-Dodecenoyl-CoA <=> (S)-3-Hydroxydodecanoyl-CoA. Reaction R04170. No gene is listed for this step.
(11) (S)-3-Hydroxydodecanoyl-CoA <=> 3-Oxododecanoyl-CoA. (S)-3-Hydroxydodecanoyl-CoA + NAD+ <=> 3-Oxododecanoyl-CoA + NADH + H+ (R04741, EC 1.1.1.35). Catalysed by 3-hydroxyacyl-CoA dehydrogenase: FTA_0618.
(12) 3-Oxododecanoyl-CoA <=> Decanoyl-CoA + Acetyl-CoA. Decanoyl-CoA + Acetyl-CoA <=> CoA + 3-Oxododecanoyl-CoA (R04742, EC 2.3.1.16). Catalysed by acetyl-CoA acyltransferase: FTA_0617.
(13) Decanoyl-CoA <=> trans-Dec-2-enoyl-CoA. Decanoyl-CoA + FAD <=> trans-Dec-2-enoyl-CoA + FADH2 (R04754, EC 1.3.99.-). Catalysed by acyl-CoA dehydrogenase: FTA_0619.
(14) trans-Dec-2-enoyl-CoA <=> (S)-Hydroxydecanoyl-CoA. Reaction R04744. No gene is listed for this step.
(15) (S)-Hydroxydecanoyl-CoA <=> 3-Oxodecanoyl-CoA. (S)-Hydroxydecanoyl-CoA + NAD+ <=> 3-Oxodecanoyl-CoA + NADH + H+ (R04743, EC 1.1.1.35). Catalysed by 3-hydroxyacyl-CoA dehydrogenase: FTA_0618.
(16) 3-Oxodecanoyl-CoA <=> Octanoyl-CoA + Acetyl-CoA. Octanoyl-CoA + Acetyl-CoA <=> CoA + 3-Oxodecanoyl-CoA (R03778, EC 2.3.1.16). Catalysed by acetyl-CoA acyltransferase: FTA_0617.
(17) Octanoyl-CoA <=> trans-Oct-2-enoyl-CoA. Octanoyl-CoA + FAD <=> trans-Oct-2-enoyl-CoA + FADH2 (R03777, EC 1.3.99.-). Catalysed by acyl-CoA dehydrogenase: FTA_0619.
(18) trans-Oct-2-enoyl-CoA <=> (S)-3-Hydroxyoctanoyl-CoA. Reaction R04746. No gene is listed for this step.
(19) (S)-3-Hydroxyoctanoyl-CoA <=> 3-Oxooctanoyl-CoA. (S)-3-Hydroxyoctanoyl-CoA + NAD+ <=> 3-Oxooctanoyl-CoA + NADH + H+ (R04745, EC 1.1.1.35). Catalysed by 3-hydroxyacyl-CoA dehydrogenase: FTA_0618.
(20) 3-Oxooctanoyl-CoA <=> Hexanoyl-CoA + Acetyl-CoA. Hexanoyl-CoA + Acetyl-CoA <=> CoA + 3-Oxooctanoyl-CoA (R04747, EC 2.3.1.16). Catalysed by acetyl-CoA acyltransferase: FTA_0617.
(21) Hexanoyl-CoA <=> trans-Hex-2-enoyl-CoA. Hexanoyl-CoA + FAD <=> trans-Hex-2-enoyl-CoA + FADH2 (R04751, EC 1.3.99.-). Catalysed by acyl-CoA dehydrogenase: FTA_0619.
(22) trans-Hex-2-enoyl-CoA <=> (S)-Hydroxyhexanoyl-CoA. Reaction R04749. No gene is listed for this step.
(23) (S)-Hydroxyhexanoyl-CoA <=> 3-Oxohexanoyl-CoA. (S)-Hydroxyhexanoyl-CoA + NAD+ <=> 3-Oxohexanoyl-CoA + NADH + H+ (R04748, EC 1.1.1.35). Catalysed by 3-hydroxyacyl-CoA dehydrogenase: FTA_0618.
(24) 3-Oxohexanoyl-CoA <=> Butanoyl-CoA + Acetyl-CoA. Acetyl-CoA + Butanoyl-CoA <=> CoA + 3-Oxohexanoyl-CoA (R01177, EC 2.3.1.16). Catalysed by acetyl-CoA acyltransferase: FTA_0617.
(25) Butanoyl-CoA <=> Crotonoyl-CoA. Butanoyl-CoA + FAD <=> FADH2 + Crotonoyl-CoA (R01175, EC 1.3.99.-). Catalysed by acyl-CoA dehydrogenase: FTA_0619.
(26) Crotonoyl-CoA <=> (S)-3-Hydroxybutanoyl-CoA. Reaction R03026. No gene is listed for this step.
(27) (S)-3-Hydroxybutanoyl-CoA <=> Acetoacetyl-CoA. (S)-3-Hydroxybutanoyl-CoA + NAD+ <=> Acetoacetyl-CoA + NADH + H+ (R01975, EC 1.1.1.35). Catalysed by 3-hydroxyacyl-CoA dehydrogenase: FTA_0618.
(28) Acetoacetyl-CoA <=> Acetyl-CoA. 2 Acetyl-CoA <=> CoA + Acetoacetyl-CoA (R00238, EC 2.3.1.16). Catalysed by acetyl-CoA acyltransferase: FTA_0617.

Tetrahydrofolate biosynthesis, GTP => THF (module M00126, partly present):
(1) GTP <=> Formamidopyrimidine nucleoside triphosphate. GTP + H2O <=> Formamidopyrimidine nucleoside triphosphate (R00428, EC 3.5.4.16). Catalysed by GTP cyclohydrolase IA: folE (FTA_1326).
(2) Formamidopyrimidine nucleoside triphosphate <=> 2,5-Diaminopyrimidine nucleoside triphosphate. Formamidopyrimidine nucleoside triphosphate + H2O <=> 2,5-Diaminopyrimidine nucleoside triphosphate + Formate (R05046, EC 3.5.4.16). Catalysed by GTP cyclohydrolase IA: folE.
(3) 2,5-Diaminopyrimidine nucleoside triphosphate <=> 2,5-Diamino-6-(5'-triphosphoryl-3',4'-trihydroxy-2'-oxopentyl)-amino-4-oxopyrimidine (R05048, EC 3.5.4.16). Catalysed by GTP cyclohydrolase IA: folE.
(4) 2,5-Diamino-6-(5'-triphosphoryl-3',4'-trihydroxy-2'-oxopentyl)-amino-4-oxopyrimidine <=> 7,8-Dihydroneopterin 3'-triphosphate. 7,8-Dihydroneopterin 3'-triphosphate + H2O <=> 2,5-Diamino-6-(5'-triphosphoryl-3',4'-trihydroxy-2'-oxopentyl)-amino-4-oxopyrimidine (R04639, EC 3.5.4.16). Catalysed by GTP cyclohydrolase IA: folE.
(5) 7,8-Dihydroneopterin 3'-triphosphate <=> Dihydroneopterin phosphate. Reaction R04638. No gene is listed for this step.
(6) Dihydroneopterin phosphate <=> 7,8-Dihydroneopterin. Reaction R04621. No gene is listed for this step.
(7) 7,8-Dihydroneopterin <=> 6-(Hydroxymethyl)-7,8-dihydropterin. 7,8-Dihydroneopterin <=> Glycolaldehyde + 6-(Hydroxymethyl)-7,8-dihydropterin (R03504, EC 4.1.2.25). Catalysed by 7,8-dihydroneopterin aldolase/epimerase/oxygenase: folB (FTA_1337).
(8) 6-(Hydroxymethyl)-7,8-dihydropterin <=> 6-Hydroxymethyl-7,8-dihydropterin diphosphate. ATP + 6-(Hydroxymethyl)-7,8-dihydropterin <=> AMP + 6-Hydroxymethyl-7,8-dihydropterin diphosphate (R03503, EC 2.7.6.3). Catalysed by 2-amino-4-hydroxy-6-hydroxymethyldihydropteridine diphosphokinase / dihydropteroate synthase: folK (FTA_1338).
(9) From the product of step 7: 6-(Hydroxymethyl)-7,8-dihydropterin <=> Dihydropteroate. 6-(Hydroxymethyl)-7,8-dihydropterin + 4-Aminobenzoate <=> Dihydropteroate + H2O (R03066, EC 2.5.1.15). Catalysed by 2-amino-4-hydroxy-6-hydroxymethyldihydropteridine diphosphokinase / dihydropteroate synthase: folK.
(10) From the product of step 8: 6-Hydroxymethyl-7,8-dihydropterin diphosphate <=> Dihydropteroate. 6-Hydroxymethyl-7,8-dihydropterin diphosphate + 4-Aminobenzoate <=> Diphosphate + Dihydropteroate (R03067, EC 2.5.1.15). Catalysed by 2-amino-4-hydroxy-6-hydroxymethyldihydropteridine diphosphokinase / dihydropteroate synthase: folK.
(11) Dihydropteroate <=> Dihydrofolate. ATP + Dihydropteroate + L-Glutamate <=> ADP + Orthophosphate + Dihydrofolate (R02237, EC 6.3.2.12, 6.3.2.17). Catalysed by dihydrofolate synthase / folylpolyglutamate synthase: FTA_1383.
(12) Dihydrofolate <=> Tetrahydrofolate. Tetrahydrofolate + NAD+ <=> Dihydrofolate + NADH + H+ (R00936, EC 1.5.1.3). Catalysed by dihydrofolate reductase: folA (FTA_0239). Alternatively: Tetrahydrofolate + NADP+ <=> Dihydrofolate + NADPH + H+ (R00939, EC 1.5.1.3). Catalysed by dihydrofolate reductase: folA.

Valine/isoleucine biosynthesis, pyruvate => valine / 2-oxobutanoate => isoleucine (module M00019, partly present):
(1) Pyruvate <=> (S)-2-Acetolactate. (S)-2-Acetolactate + CO2 <=> 2 Pyruvate (R00226, EC 2.2.1.6). Catalysed by acetolactate synthase I/III small subunit: FTA_0965.
(2) (S)-2-Acetolactate <=> 3-Hydroxy-3-methyl-2-oxobutanoic acid (R05071, EC 1.1.1.86). Catalysed by ketol-acid reductoisomerase: ilvC (FTA_0966).
(3) 3-Hydroxy-3-methyl-2-oxobutanoic acid => (R)-2,3-Dihydroxy-3-methylbutanoate. (R)-2,3-Dihydroxy-3-methylbutanoate + NADP+ <=> 3-Hydroxy-3-methyl-2-oxobutanoic acid + NADPH + H+ (R04440, EC 1.1.1.86). Catalysed by ketol-acid reductoisomerase: ilvC.
  Alternative to steps 2-3: (S)-2-Acetolactate => (R)-2,3-Dihydroxy-3-methylbutanoate. (R)-2,3-Dihydroxy-3-methylbutanoate + NADP+ <=> (S)-2-Acetolactate + NADPH + H+ (R04439, EC 1.1.1.86). Catalysed by ketol-acid reductoisomerase: ilvC.
(4) (R)-2,3-Dihydroxy-3-methylbutanoate <=> 3-Methyl-2-oxobutanoic acid. Reaction R04441. No gene is listed for this step.
(5) 3-Methyl-2-oxobutanoic acid <=> L-Valine. L-Valine + 2-Oxoglutarate <=> 3-Methyl-2-oxobutanoic acid + L-Glutamate (R01214, EC 2.6.1.42). Catalysed by branched-chain amino acid aminotransferase: ilvE (FTA_0142).
(6) New starting compound: 2-Oxobutanoate <=> (S)-2-Aceto-2-hydroxybutanoate. Pyruvate + 2-Oxobutanoate <=> (S)-2-Aceto-2-hydroxybutanoate + CO2 (R08648, EC 2.2.1.6). Catalysed by acetolactate synthase I/III small subunit: FTA_0965.
(7) (S)-2-Aceto-2-hydroxybutanoate <=> (R)-3-Hydroxy-3-methyl-2-oxopentanoate (R05069, EC 1.1.1.86). Catalysed by ketol-acid reductoisomerase: ilvC.
(8) (R)-3-Hydroxy-3-methyl-2-oxopentanoate => (R)-2,3-Dihydroxy-3-methylpentanoate. (R)-2,3-Dihydroxy-3-methylpentanoate + NADP+ <=> (R)-3-Hydroxy-3-methyl-2-oxopentanoate + NADPH + H+ (R05068, EC 1.1.1.86). Catalysed by ketol-acid reductoisomerase: ilvC.
(9) (R)-2,3-Dihydroxy-3-methylpentanoate <=> (S)-3-Methyl-2-oxopentanoic acid. Reaction R05070. No gene is listed for this step.
(10) (S)-3-Methyl-2-oxopentanoic acid <=> L-Isoleucine. L-Isoleucine + 2-Oxoglutarate <=> (S)-3-Methyl-2-oxopentanoic acid + L-Glutamate (R02199, EC 2.6.1.42). Catalysed by branched-chain amino acid aminotransferase: ilvE.

KDO2-lipid A biosynthesis, Raetz pathway, LpxL-LpxM type (module M00060, partly present):
(1) UDP-N-acetyl-alpha-D-glucosamine <=> UDP-3-O-(3-hydroxytetradecanoyl)-N-acetylglucosamine. (3R)-3-Hydroxytetradecanoyl-[acyl-carrier protein] + UDP-N-acetyl-alpha-D-glucosamine <=> Acyl-carrier protein + UDP-3-O-(3-hydroxytetradecanoyl)-N-acetylglucosamine (R04567, EC 2.3.1.129). Catalysed by UDP-N-acetylglucosamine acyltransferase: lpxA (FTA_0572).
(2) UDP-3-O-(3-hydroxytetradecanoyl)-N-acetylglucosamine <=> UDP-3-O-(3-hydroxytetradecanoyl)-D-glucosamine. UDP-3-O-(3-hydroxytetradecanoyl)-N-acetylglucosamine + H2O <=> UDP-3-O-(3-hydroxytetradecanoyl)-D-glucosamine + Acetate (R04587, EC 3.5.1.108). Catalysed by UDP-3-O-[3-hydroxymyristoyl] N-acetylglucosamine deacetylase: lpxC (FTA_2013).
(3) UDP-3-O-(3-hydroxytetradecanoyl)-D-glucosamine <=> UDP-2,3-bis(3-hydroxytetradecanoyl)glucosamine. UDP-3-O-(3-hydroxytetradecanoyl)-D-glucosamine + (3R)-3-Hydroxytetradecanoyl-[acyl-carrier protein] <=> UDP-2,3-bis(3-hydroxytetradecanoyl)glucosamine + Acyl-carrier protein (R04550, EC 2.3.1.191). Catalysed by UDP-3-O-[3-hydroxymyristoyl] glucosamine N-acyltransferase: lpxD (FTA_0570).
(4) UDP-2,3-bis(3-hydroxytetradecanoyl)glucosamine <=> Lipid X. UDP-2,3-bis(3-hydroxytetradecanoyl)glucosamine + H2O <=> UMP + Lipid X (R04549, EC 3.6.1.54). Catalysed by UDP-2,3-diacylglucosamine hydrolase: lpxH (FTA_0534).
(5) UDP-2,3-bis(3-hydroxytetradecanoyl)glucosamine + Lipid X <=> Lipid A disaccharide. UDP-2,3-bis(3-hydroxytetradecanoyl)glucosamine + Lipid X <=> UDP + Lipid A disaccharide (R04606, EC 2.4.1.182). Catalysed by lipid-A-disaccharide synthase: lpxB (FTA_0573).
(6) Lipid A disaccharide <=> 2,3,2'3'-Tetrakis(3-hydroxytetradecanoyl)-D-glucosaminyl-1,6-beta-D-glucosamine 1,4'-bisphosphate. ATP + Lipid A disaccharide <=> ADP + 2,3,2'3'-Tetrakis(3-hydroxytetradecanoyl)-D-glucosaminyl-1,6-beta-D-glucosamine 1,4'-bisphosphate (R04657, EC 2.7.1.130). Catalysed by tetraacyldisaccharide 4'-kinase: lpxK (FTA_1764).
(7) 2,3,2'3'-Tetrakis(3-hydroxytetradecanoyl)-D-glucosaminyl-1,6-beta-D-glucosamine 1,4'-bisphosphate <=> 3-Deoxy-D-manno-octulosonyl-lipid IV(A). 2,3,2'3'-Tetrakis(3-hydroxytetradecanoyl)-D-glucosaminyl-1,6-beta-D-glucosamine 1,4'-bisphosphate + CMP-3-deoxy-D-manno-octulosonate <=> 3-Deoxy-D-manno-octulosonyl-lipid IV(A) + CMP (R04658, EC 2.4.99.12). Catalysed by 3-deoxy-D-manno-octulosonic-acid transferase: FTA_0580.
(8) 3-Deoxy-D-manno-octulosonyl-lipid IV(A) <=> KDO2-lipid IVA. 3-Deoxy-D-manno-octulosonyl-lipid IV(A) + CMP-3-deoxy-D-manno-octulosonate <=> KDO2-lipid IVA + CMP (R05074, EC 2.4.99.13). Catalysed by 3-deoxy-D-manno-octulosonic-acid transferase: FTA_0580.
(9) KDO2-lipid IVA <=> Lauroyl-KDO2-lipid IV(A). Dodecanoyl-[acyl-carrier protein] + KDO2-lipid IVA <=> Lauroyl-KDO2-lipid IV(A) + Acyl-carrier protein (R05146, EC 2.3.1.241). Catalysed by Kdo2-lipid IVA lauroyltransferase/acyltransferase: FTA_0193, FTA_0194.
(10) Lauroyl-KDO2-lipid IV(A) <=> KDO2-lipid A. Reaction R05075. No gene is listed for this step.

Glycolysis (Embden-Meyerhof pathway), glucose => pyruvate (module M00001, partly present):
(1) alpha-D-Glucose <=> alpha-D-Glucose 6-phosphate. Reaction R01786 (glk, FTA_1350, FTA_1614), as in step 1 of module M00549.
(2) alpha-D-Glucose 6-phosphate <=> D-Fructose 6-phosphate (R13199, EC 5.3.1.9). Catalysed by glucose-6-phosphate isomerase: pgi (FTA_1561).
(3) D-Fructose 6-phosphate <=> D-Fructose 1,6-bisphosphate. Reaction R00756 or R05805. No gene is listed for this step.
(4) D-Fructose 1,6-bisphosphate <=> Glycerone phosphate + D-Glyceraldehyde 3-phosphate. Reaction R01068 (fba), as in step 7 of module M00003.
(5) Glycerone phosphate <=> D-Glyceraldehyde 3-phosphate. Reaction R01015 (tpiA), as in step 6 of module M00003.
(6) D-Glyceraldehyde 3-phosphate <=> 3-Phospho-D-glyceroyl phosphate. Reaction R01061 (FTA_1209), as in step 5 of module M00003.
(7) 3-Phospho-D-glyceroyl phosphate <=> 3-Phospho-D-glycerate. Reaction R01512 (pgk), as in step 4 of module M00003.
(8) 3-Phospho-D-glycerate <=> 2-Phospho-D-glycerate. Reaction R01518 (gpmI), as in step 3 of module M00003.
(9) 2-Phospho-D-glycerate <=> Phosphoenolpyruvate. Reaction R00658 (eno), as in step 2 of module M00003.
(10) Phosphoenolpyruvate <=> Pyruvate. ATP + Pyruvate <=> ADP + Phosphoenolpyruvate (R00200, EC 2.7.1.40). Catalysed by pyruvate kinase: FTA_1211.

Heme biosynthesis, plants and bacteria, glutamate => heme (module M00121, partly present):
(1) L-Glutamate <=> L-Glutamyl-tRNA(Glu). tRNA(Glu) + L-Glutamate + ATP <=> L-Glutamyl-tRNA(Glu) + Diphosphate + AMP (R05578, EC 6.1.1.17). Catalysed by glutamyl-tRNA synthetase: gltX (FTA_0234).
(2) L-Glutamyl-tRNA(Glu) <=> (S)-4-Amino-5-oxopentanoate. L-Glutamyl-tRNA(Glu) + NADPH + H+ <=> (S)-4-Amino-5-oxopentanoate + tRNA(Glu) + NADP+ (R04109, EC 1.2.1.70). Catalysed by glutamyl-tRNA reductase: hemA (FTA_1825).
(3) (S)-4-Amino-5-oxopentanoate <=> 5-Aminolevulinate. 5-Aminolevulinate <=> (S)-4-Amino-5-oxopentanoate (R02272, EC 5.4.3.8). Catalysed by glutamate-1-semialdehyde 2,1-aminomutase: hemL (FTA_1356).
(4) 5-Aminolevulinate <=> Porphobilinogen. 2 5-Aminolevulinate <=> Porphobilinogen + 2 H2O (R00036, EC 4.2.1.24). Catalysed by porphobilinogen synthase: hemB (FTA_1688).
(5) Porphobilinogen <=> Hydroxymethylbilane. 4 Porphobilinogen + H2O <=> Hydroxymethylbilane + 4 Ammonia (R00084, EC 2.5.1.61). Catalysed by hydroxymethylbilane synthase: hemC (FTA_0152).
(6) Hydroxymethylbilane <=> Uroporphyrinogen III. Hydroxymethylbilane <=> Uroporphyrinogen III + H2O (R03165, EC 4.2.1.75). Catalysed by uroporphyrinogen-III synthase: FTA_0690.
(7) Uroporphyrinogen III <=> Coproporphyrinogen III. Uroporphyrinogen III <=> Coproporphyrinogen III + 4 CO2 (R03197, EC 4.1.1.37). Catalysed by uroporphyrinogen decarboxylase: hemE (FTA_1919).
(8) Coproporphyrinogen III <=> Protoporphyrinogen IX. Coproporphyrinogen III + Oxygen <=> Protoporphyrinogen IX + 2 CO2 + 2 H2O (R03220, EC 1.3.3.3). Catalysed by coproporphyrinogen III oxidase: hemF (FTA_1078).
(9) Protoporphyrinogen IX <=> Protoporphyrin. Reaction R03222 or R09489 or R12605. No gene is listed for this step.
(10) Protoporphyrin <=> Heme. Protoporphyrin + Fe2+ <=> Heme + 2 H+ (R00310, EC 4.98.1.1). Catalysed by protoporphyrin/coproporphyrin ferrochelatase: hemH (FTA_0870).

Riboflavin biosynthesis, plants and bacteria, GTP => riboflavin/FMN/FAD (module M00125, partly present):
(1) GTP <=> 2,5-Diamino-6-(5-phospho-D-ribosylamino)pyrimidin-4(3H)-one. GTP + 4 H2O <=> Formate + 2,5-Diamino-6-(5-phospho-D-ribosylamino)pyrimidin-4(3H)-one + 2 Orthophosphate (R00425, EC 3.5.4.25). Catalysed by 3,4-dihydroxy 2-butanone 4-phosphate synthase / GTP cyclohydrolase II: ribAB (FTA_0084).
(2) 2,5-Diamino-6-(5-phospho-D-ribosylamino)pyrimidin-4(3H)-one <=> 5-Amino-6-(5'-phosphoribosylamino)uracil. 2,5-Diamino-6-(5-phospho-D-ribosylamino)pyrimidin-4(3H)-one + H2O <=> 5-Amino-6-(5'-phosphoribosylamino)uracil + Ammonia (R03459, EC 3.5.4.26). Catalysed by diaminohydroxyphosphoribosylaminopyrimidine deaminase / 5-amino-6-(5-phosphoribosylamino)uracil reductase: ribD (FTA_0086).
(3) 5-Amino-6-(5'-phosphoribosylamino)uracil <=> 5-Amino-6-(5'-phospho-D-ribitylamino)uracil. 5-Amino-6-(5'-phospho-D-ribitylamino)uracil + NADP+ <=> 5-Amino-6-(5'-phosphoribosylamino)uracil + NADPH + H+ (R03458, EC 1.1.1.193). Catalysed by diaminohydroxyphosphoribosylaminopyrimidine deaminase / 5-amino-6-(5-phosphoribosylamino)uracil reductase: ribD.
(4) 5-Amino-6-(5'-phospho-D-ribitylamino)uracil <=> 5-Amino-6-(1-D-ribitylamino)uracil. Reaction R07280. No gene is listed for this step.
(5) New starting compound: D-Ribulose 5-phosphate <=> L-3,4-Dihydroxybutan-2-one 4-phosphate. D-Ribulose 5-phosphate <=> L-3,4-Dihydroxybutan-2-one 4-phosphate + Formate (R07281, EC 4.1.99.12). Catalysed by 3,4-dihydroxy 2-butanone 4-phosphate synthase / GTP cyclohydrolase II: ribAB.
(6) 5-Amino-6-(1-D-ribitylamino)uracil + L-3,4-Dihydroxybutan-2-one 4-phosphate <=> 6,7-Dimethyl-8-(D-ribityl)lumazine. 5-Amino-6-(1-D-ribitylamino)uracil + L-3,4-Dihydroxybutan-2-one 4-phosphate <=> 6,7-Dimethyl-8-(D-ribityl)lumazine + 2 H2O + Orthophosphate (R04457, EC 2.5.1.78). Catalysed by 6,7-dimethyl-8-ribityllumazine synthase: ribH (FTA_0083).
(7) 6,7-Dimethyl-8-(D-ribityl)lumazine <=> Riboflavin. 2 6,7-Dimethyl-8-(D-ribityl)lumazine <=> Riboflavin + 5-Amino-6-(1-D-ribitylamino)uracil (R00066, EC 2.5.1.9). Catalysed by riboflavin synthase: ribE (FTA_0085).
(8) Riboflavin <=> FMN. ATP + Riboflavin <=> ADP + FMN (R00549, EC 2.7.1.26). Catalysed by riboflavin kinase / FMN adenylyltransferase: ribF (FTA_0459).
(9) FMN <=> FAD. ATP + FMN <=> Diphosphate + FAD (R00161, EC 2.7.7.2). Catalysed by riboflavin kinase / FMN adenylyltransferase: ribF.

Ubiquinone biosynthesis, prokaryotes, chorismate (+ polyprenyl-PP) => ubiquinol (module M00117, partly present):
(1) Chorismate <=> 4-Hydroxybenzoate. 4-Hydroxybenzoate + Pyruvate <=> Chorismate (R01302, EC 4.1.3.40). Catalysed by chorismate lyase: ubiC (FTA_0377).
(2) 4-Hydroxybenzoate + all-trans-Polyprenyl diphosphate <=> 4-Hydroxy-3-polyprenylbenzoate. all-trans-Polyprenyl diphosphate + 4-Hydroxybenzoate <=> 4-Hydroxy-3-polyprenylbenzoate + Diphosphate (R05000, EC 2.5.1.39). Catalysed by 4-hydroxybenzoate polyprenyltransferase: ubiA (FTA_0376).
(3) 4-Hydroxy-3-polyprenylbenzoate <=> 2-Polyprenylphenol. Reaction R04985. No gene is listed for this step.
(4) 2-Polyprenylphenol <=> 2-Polyprenyl-6-hydroxyphenol. 2-Polyprenylphenol + NADPH + H+ + Oxygen <=> 2-Polyprenyl-6-hydroxyphenol + NADP+ + H2O (R08768, EC 1.14.13.240). Catalysed by 2-polyprenylphenol 6-hydroxylase: FTA_0767.
(5) 2-Polyprenyl-6-hydroxyphenol <=> 2-Polyprenyl-6-methoxyphenol. 2-Polyprenyl-6-hydroxyphenol + S-Adenosyl-L-methionine <=> 2-Polyprenyl-6-methoxyphenol + S-Adenosyl-L-homocysteine (R08769, EC 2.1.1.222). Catalysed by 2-polyprenyl-6-hydroxyphenyl methylase / 3-demethylubiquinone-9 3-methyltransferase: ubiG (FTA_1732).
(6) 2-Polyprenyl-6-methoxyphenol <=> 2-Methoxy-6-all-trans-polyprenyl-1,4-benzoquinol. 2-Polyprenyl-6-methoxyphenol + Oxygen <=> 2-Methoxy-6-all-trans-polyprenyl-1,4-benzoquinol + H2O (R12658, EC 1.14.13.-). Catalysed by 2-octaprenyl-6-methoxyphenol hydroxylase: FTA_0766.
(7) 2-Methoxy-6-all-trans-polyprenyl-1,4-benzoquinol <=> 5-Methoxy-2-methyl-3-(all-trans-polyprenyl)benzene-1,4-diol. S-Adenosyl-L-methionine + 2-Methoxy-6-all-trans-polyprenyl-1,4-benzoquinol <=> S-Adenosyl-L-homocysteine + 5-Methoxy-2-methyl-3-(all-trans-polyprenyl)benzene-1,4-diol (R09737, EC 2.1.1.201). Catalysed by demethylmenaquinone methyltransferase / 2-methoxy-6-polyprenyl-1,4-benzoquinol methylase: ubiE (FTA_0427).
(8) 5-Methoxy-2-methyl-3-(all-trans-polyprenyl)benzene-1,4-diol <=> 3-Demethylubiquinol. 5-Methoxy-2-methyl-3-(all-trans-polyprenyl)benzene-1,4-diol + Reduced acceptor + Oxygen <=> 3-Demethylubiquinol + Acceptor + H2O (R12067, EC 1.14.99.60). Catalysed by 3-demethoxyubiquinol 3-hydroxylase: FTA_1042.
(9) 3-Demethylubiquinol <=> Ubiquinol. S-Adenosyl-L-methionine + 3-Demethylubiquinol <=> S-Adenosyl-L-homocysteine + Ubiquinol (R12657, EC 2.1.1.64). Catalysed by 2-polyprenyl-6-hydroxyphenyl methylase / 3-demethylubiquinone-9 3-methyltransferase: ubiG.

C5 isoprenoid biosynthesis, non-mevalonate pathway (module M00096, partly present):
(1) D-Glyceraldehyde 3-phosphate + Pyruvate <=> 1-Deoxy-D-xylulose 5-phosphate. Pyruvate + D-Glyceraldehyde 3-phosphate <=> 1-Deoxy-D-xylulose 5-phosphate + CO2 (R05636, EC 2.2.1.7). Catalysed by 1-deoxy-D-xylulose-5-phosphate synthase: dxs (FTA_1131).
(2) 1-Deoxy-D-xylulose 5-phosphate <=> 2-C-Methyl-D-erythritol 4-phosphate. 2-C-Methyl-D-erythritol 4-phosphate + NADP+ <=> 1-Deoxy-D-xylulose 5-phosphate + NADPH + H+ (R05688, EC 1.1.1.267). Catalysed by 1-deoxy-D-xylulose-5-phosphate reductoisomerase: dxr (FTA_0567).
(3) 2-C-Methyl-D-erythritol 4-phosphate <=> 4-(Cytidine 5'-diphospho)-2-C-methyl-D-erythritol. 2-C-Methyl-D-erythritol 4-phosphate + CTP <=> 4-(Cytidine 5'-diphospho)-2-C-methyl-D-erythritol + Diphosphate (R05633, EC 2.7.7.60). Catalysed by 2-C-methyl-D-erythritol 4-phosphate cytidylyltransferase: ispD (FTA_1609).
(4) 4-(Cytidine 5'-diphospho)-2-C-methyl-D-erythritol <=> 2-Phospho-4-(cytidine 5'-diphospho)-2-C-methyl-D-erythritol. 4-(Cytidine 5'-diphospho)-2-C-methyl-D-erythritol + ATP <=> 2-Phospho-4-(cytidine 5'-diphospho)-2-C-methyl-D-erythritol + ADP (R05634, EC 2.7.1.148). Catalysed by 4-diphosphocytidyl-2-C-methyl-D-erythritol kinase: ispE (FTA_0164).
(5) 2-Phospho-4-(cytidine 5'-diphospho)-2-C-methyl-D-erythritol <=> 2-C-Methyl-D-erythritol 2,4-cyclodiphosphate. 2-Phospho-4-(cytidine 5'-diphospho)-2-C-methyl-D-erythritol <=> 2-C-Methyl-D-erythritol 2,4-cyclodiphosphate + CMP (R05637, EC 4.6.1.12). Catalysed by 2-C-methyl-D-erythritol 2,4-cyclodiphosphate synthase: ispF (FTA_0882).
